Pentose phosphate pathway in an organism or community that the file does not name
Subsystem of SRR9220241.asm1 (Gibbons-Lab/2021_microbiome_course_data), a genome-scale metabolic model of an organism or community that the file does not name. It holds 14 reactions and 14 genes.
The model file names no subsystems; reactions are grouped by the subsystem or pathway that their identifiers have in BiGG, VMH, KEGG or MetaCyc, so a group may be only a fragment of its pathway.

reaction | equation | compartment | EC | gene rule | PMID
FBA3: Sedoheptulose 1,7-bisphosphate D-glyceraldehyde-3-phosphate-lyase | Sedoheptulose 1,7-bisphosphate <=> Dihydroxyacetone phosphate + D-Erythrose 4-phosphate | cytosol | 4.1.2.13 | k141_18_59 | -
TALA: Transaldolase | Glyceraldehyde 3-phosphate + Sedoheptulose 7-phosphate <=> D-Erythrose 4-phosphate + D-Fructose 6-phosphate | cytosol | 2.2.1.2 | k141_0_415 | -
TKT2: Transketolase | D-Erythrose 4-phosphate + D-Xylulose 5-phosphate <=> D-Fructose 6-phosphate + Glyceraldehyde 3-phosphate | cytosol | 2.2.1.1 | k141_0_416 | -
TKT1: Transketolase | Alpha-D-Ribose 5-phosphate + D-Xylulose 5-phosphate <=> Glyceraldehyde 3-phosphate + Sedoheptulose 7-phosphate | cytosol | 2.2.1.1 | k141_0_416 | -
G6PDH2r: Glucose 6-phosphate dehydrogenase | D-Glucose 6-phosphate + NADP+ <=> 6-phospho-D-glucono-1,5-lactone + H+ + NADPH | cytosol | 1.1.1.363, 1.1.1.49 | k141_0_190 | -
PGL: 6-phosphogluconolactonase | 6-phospho-D-glucono-1,5-lactone + H2O => 6-Phospho-D-gluconate + H+ | cytosol | 3.1.1.31 | k141_0_192 or k141_13_28 | -
EDD: 6-phosphogluconate dehydratase | 6-Phospho-D-gluconate => 2-Dehydro-3-deoxy-D-gluconate 6-phosphate + H2O | cytosol | 4.2.1.12 | k141_0_84 or k141_7_53 | -
EDA: 2-dehydro-3-deoxy-phosphogluconate aldolase | 2-Dehydro-3-deoxy-D-gluconate 6-phosphate => Glyceraldehyde 3-phosphate + Pyruvate | cytosol | 4.1.2.14, 4.1.2.55 | - | -
GND: Phosphogluconate dehydrogenase | 6-Phospho-D-gluconate + NADP+ => CO2 + NADPH + D-Ribulose 5-phosphate | cytosol | 1.1.1.351, 1.1.1.44 | k141_0_187 or k141_18_215 | -
RPE: Ribulose 5-phosphate 3-epimerase | D-Ribulose 5-phosphate <=> D-Xylulose 5-phosphate | cytosol | 5.1.3.1 | k141_0_458 | -
PKETX: Phosphoketolase (xylulose-5-phosphate utilizing) | Phosphate + D-Xylulose 5-phosphate => Acetyl phosphate + Glyceraldehyde 3-phosphate + H2O | cytosol | - | k141_0_251 | -
RPI: Ribose-5-phosphate isomerase | Alpha-D-Ribose 5-phosphate <=> D-Ribulose 5-phosphate | cytosol | 5.3.1.6 | k141_18_383 | -
G6PI: Glucose 6 phosphate isomerase | D-Glucose 6-phosphate <=> Beta D glucose 6 phosphate | cytosol | 5.1.3.15, 5.3.1.9 | k141_18_251 | -
G6PBDH: Beta-D-Glucose-6-phosphate NADP+ 1-oxoreductase | Beta D glucose 6 phosphate + NADP+ => 6-phospho-D-glucono-1,5-lactone + H+ + NADPH | cytosol | 1.1.1.363, 1.1.1.49 | k141_0_190 | -